A KEGG organism pathway
Organism: Bacillus cereus F837/76 (Prokaryotes > Bacteria > Bacilli > Bacillus)
The steps and any description are KEGG's general ones. This genome's genes are matched to them by orthology.

## Reaction sequence 1
1) D-Glucose 6-phosphate => 3-Dehydro-D-glucose 6-phosphate. D-Glucose 6-phosphate + NAD+ <=> 3-Dehydro-D-glucose 6-phosphate + NADH + H+ (R10519, EC 1.1.1.361). Catalysed by glucose-6-phosphate 3-dehydrogenase: bcf_16040.
2) 3-Dehydro-D-glucose 6-phosphate => Kanosamine 6-phosphate. Kanosamine 6-phosphate + 2-Oxoglutarate <=> 3-Dehydro-D-glucose 6-phosphate + L-Glutamate (R10698, EC 2.6.1.104). Catalysed by 3-dehydro-glucose-6-phosphate---glutamate transaminase: bcf_16050.
3) Kanosamine 6-phosphate => Kanosamine. Kanosamine 6-phosphate + H2O <=> Kanosamine + Orthophosphate (R10547, EC 3.1.3.92). Catalysed by kanosamine-6-phosphate phosphatase: bcf_16045.

## Further reactions
  Anthraniloyl-CoA => 2-Methylquinolin-4-ol. Anthraniloyl-CoA + 2 Malonyl-CoA <=> 2-Methylquinolin-4-ol + 3 CO2 + 3 CoA (R12049, EC 2.3.1.-). Catalysed by acyl carrier protein: bcf_19115.

This pathway is Biosynthesis of various antibiotics - Bacillus cereus F837/76.
KEGG pathway bcf00998
Class: Metabolism > Biosynthesis of other secondary metabolites

## Modules complete in this genome
  Kanosamine biosynthesis, glucose-6P => kanosamine (M00877)
